Pathway: alpha-Linolenic acid metabolism - Riemerella anatipestifer RA-CH-2
KEGG pathway rae00592
Organism: Riemerella anatipestifer RA-CH-2 (Prokaryotes > Bacteria > Bacteroidota > Riemerella)
Genes are placed on KEGG's reference pathway by orthology. The organism may not use every step.
Class: Metabolism > Lipid metabolism

## Reactions
  3-Oxo-OPC8-CoA => OPC6-CoA. OPC6-CoA + Acetyl-CoA <=> CoA + 3-Oxo-OPC8-CoA (R07891, EC 2.3.1.16). Catalysed by acetyl-CoA acyltransferase: G148_1567.
  3-Oxo-OPC6-CoA => OPC4-CoA. OPC4-CoA + Acetyl-CoA <=> CoA + 3-Oxo-OPC6-CoA (R07895, EC 2.3.1.16). Catalysed by acetyl-CoA acyltransferase: G148_1567.
  3-Oxo-OPC4-CoA => (+)-7-Isojasmonic acid CoA. (+)-7-Isojasmonic acid CoA + Acetyl-CoA <=> CoA + 3-Oxo-OPC4-CoA (R07899, EC 2.3.1.16). Catalysed by acetyl-CoA acyltransferase: G148_1567.
